1747.94 (emmamglass/PATHGENN): Fatty Acid Degradation
Organism: Cutibacterium acnes
7 reactions and 11 genes.
The model file names no subsystems; reactions are grouped by the subsystem or pathway that their identifiers have in BiGG, VMH, KEGG or MetaCyc, so a group may be only a fragment of its pathway.
The model names genes by KEGG entries, such as ngg:RG540_CH02840. These are probably homologs, not this organism's own genes.

1. primary_alcohol:NAD+ oxidoreductase (rxn05871_c), EC 1.1.1.1, 1.1.1.71
   1-Alcohol + NAD <=> RCHO + NADH + H+  (cytosol)
   Genes: ngg:RG540_CH02840 or reh:H16_B1699 or bul:BW21_1944 or msg:MSMEI_6651 or wei:EQG49_11970

2. Aldehyde:NAD+ oxidoreductase (rxn15053_c), EC 1.2.1.3, 1.2.1.5
   H2O + NAD + RCHO <=> Fatty acid + NADH + 2 H+  (cytosol)
   Genes: sld:T261_0279

3. Butanoyl-CoA:oxygen 2-oxidoreductase (rxn31412_c), EC 1.3.3.6, 1.3.8.1, 1.3.99.-
   Butyryl-CoA + FAD <=> Crotonyl-CoA + FADH2  (cytosol)
   Genes: cdo:CDOO_09020 or fnu:FN1424 or gtn:GTNG_3338

4. Probable Enoyl-Coa Hydratase/Isomerase (rxn34630_c), EC 4.2.1.-, 4.2.1.17, 4.2.1.55
   H2O + Crotonyl-CoA <=> (S)-3-Hydroxybutyryl-CoA  (cytosol)
   Genes: dex:HWD60_13890 or pad:TIIST44_02280

5. Lauroyl-CoA:(acceptor) 2,3-oxidoreductase (rxn31441_c), EC 1.3.3.6, 1.3.99.-, 1.3.99.13
   (2E)-Dodecenoyl-CoA + FADH2 => Lauroyl-CoA + FAD  (cytosol)
   Genes: cdo:CDOO_09020

6. Octanoyl-CoA:oxygen 2-oxidoreductase (rxn31439_c), EC 1.3.3.6, 1.3.99.-, 1.3.99.13
   (2E)-Octenoyl-CoA + FADH2 => Octanoyl-CoA + FAD  (cytosol)
   Genes: cdo:CDOO_09020

7. Decanoyl-CoA:(acceptor) 2,3-oxidoreductase (rxn31451_c), EC 1.3.3.6, 1.3.99.-, 1.3.99.13
   (2E)-Decenoyl-CoA + FADH2 => Decanoyl-CoA + FAD  (cytosol)
   Genes: cdo:CDOO_09020

Genes: ngg:RG540_CH02840, reh:H16_B1699, bul:BW21_1944, msg:MSMEI_6651, wei:EQG49_11970, sld:T261_0279, cdo:CDOO_09020, fnu:FN1424, gtn:GTNG_3338, dex:HWD60_13890, pad:TIIST44_02280